One subsystem of . (ModelSEED/MicrobiomeNotebooks), a genome-scale metabolic model of Mediterraneibacter gnavus ATCC 29149: 13 reactions and 13 genes.
The model file names no subsystems; reactions are grouped by the subsystem or pathway that their identifiers have in BiGG, VMH, KEGG or MetaCyc, so a group may be only a fragment of its pathway.

1. (R)-2,3-Dihydroxy-3-methylpentanoate:NADP+ oxidoreductase (isomerizing), EC 1.1.1.86
   NADP + 2,3-Dihydroxy-3-methylvalerate <-> NADPH + H+ + (R)-3-Hydroxy-3-methyl-2-oxopentanoate  (cytosol)
   Genes: MMHOAN_09380 or MMHOAN_09380 or MMHOAN_09380

2. (S)-2-Aceto-2-hydroxybutanoate:NADP+ oxidoreductase (isomerizing), EC 1.1.1.86, 5.4.99.3
   2-Aceto-2-hydroxybutanoate <-> (R)-3-Hydroxy-3-methyl-2-oxopentanoate  (cytosol)
   Genes: MMHOAN_09380 or MMHOAN_09380 or MMHOAN_09380

3. 3-Isopropylmalate hydro-lyase, EC 4.2.1.33
   3-Isopropylmalate <-> H2O + 2-Isopropylmaleate  (cytosol)
   Genes: MMHOAN_10535 and MMHOAN_10530

4. 2-Isopropylmalate hydro-lyase, EC 4.2.1.33
   2-Isopropylmalate <-> H2O + 2-Isopropylmaleate  (cytosol)
   Genes: MMHOAN_10530 or MMHOAN_10535

5. 3-Isopropylmalate:NAD+ oxidoreductase, EC 1.1.1.85
   NAD + 3-Isopropylmalate <-> NADH + H+ + 2-isopropyl-3-oxosuccinate  (cytosol)
   Genes: MMHOAN_02480 or MMHOAN_06280

6. 2-Oxo-4-methyl-3-carboxypentanoate decarboxylation
   H+ + 2-isopropyl-3-oxosuccinate -> CO2 + 4MOP  (cytosol)

7. (R)-2,3-Dihydroxy-3-methylpentanoate hydro-lyase, EC 4.2.1.9
   2,3-Dihydroxy-3-methylvalerate -> H2O + 3MOP  (cytosol)
   Genes: MMHOAN_06285 or MMHOAN_09590

8. (2R,3S)-3-methylmalate:NAD+ oxidoreductase, EC 1.1.1.85
   NADH + CO2 + 2-Oxobutyrate <-> NAD + D-erythro-3-Methylmalate  (cytosol)
   Genes: MMHOAN_02480 or MMHOAN_06280

9. (R)-2,3-Dihydroxy-3-methylbutanoate:NADP+ oxidoreductase (isomerizing), EC 1.1.1.86
   NADP + 2,3-Dihydroxy-isovalerate <-> NADPH + H+ + 2-Oxo-3-hydroxyisovalerate  (cytosol)
   Genes: MMHOAN_09380 or MMHOAN_09380 or MMHOAN_09380

10. pyruvate:2-oxobutanoate acetaldehydetransferase (decarboxylating), EC 2.2.1.6
   Pyruvate + H+ + 2-Oxobutyrate -> CO2 + 2-Aceto-2-hydroxybutanoate  (cytosol)
   Genes: (MMHOAN_09385 or MMHOAN_10665) and (MMHOAN_06290 or MMHOAN_10670)

11. pyruvate:pyruvate acetaldehydetransferase (decarboxylating), EC 2.2.1.6, 4.1.3.18
   2 Pyruvate + H+ -> CO2 + (2S)-2-hydroxy-2-methyl-3-oxobutanoate  (cytosol)
   Genes: (MMHOAN_09385 or MMHOAN_10665) and (MMHOAN_06290 or MMHOAN_10670)

12. (R)-2,3-Dihydroxy-3-methylbutanoate hydro-lyase, EC 4.2.1.9
   (2R)-2,3-dihydroxy-3-methylbutanoate -> H2O + 3-Methyl-2-oxobutanoate  (cytosol)
   Genes: MMHOAN_06285 or MMHOAN_09590

13. acetyl-CoA:3-methyl-2-oxobutanoate C-acetyltransferase (thioester-hydrolysing, carboxymethyl-forming), EC 2.3.3.13, 4.1.3.12
   H2O + Acetyl-CoA + 3-Methyl-2-oxobutanoate -> CoA + H+ + 2-Isopropylmalate  (cytosol)
   Genes: MMHOAN_06305 or MMHOAN_08660

Subsystem: Valine, leucine and isoleucine biosynthesis